One subsystem of Model Exported from COBRA Toolbox (hongzhonglu/yeast_GEM_multi_omics_analysis), a genome-scale metabolic model of Saccharomyces cerevisiae S288C: 15 reactions and 24 genes.

reaction | equation | compartment | EC | gene rule | PMID
5-aminolevulinate synthase | H+ + L-glycine + succinyl-CoA → 5-aminolevulinate + carbon dioxide + coenzyme A | cytoplasm | - | HEM1 [YDR232W] | -
porphobilinogen synthase | 2 5-aminolevulinate → H+ + 2 H2O + porphobilinogen | cytoplasm | - | HEM2 [YGL040C] | -
hydroxymethylbilane synthase | H2O + 4 porphobilinogen → 4 ammonium + preuroporphyrinogen | cytoplasm | - | HEM3 [YDL205C] | -
uroporphyrinogen-III synthase | preuroporphyrinogen → H2O + uroporphyrinogen III | cytoplasm | - | HEM4 [YOR278W] | -
uroporphyrinogen decarboxylase (uroporphyrinogen III) | 4 H+ + uroporphyrinogen III → 4 carbon dioxide + coproporphyrinogen III | cytoplasm | - | HEM12 [YDR047W] | -
coproporphyrinogen oxidase (O2 required) | coproporphyrinogen III + 2 H+ + oxygen → 2 carbon dioxide + 2 H2O + protoporphyrinogen | cytoplasm | - | HEM13 [YDR044W] | -
uroporphyrinogen methyltransferase | 2 S-adenosyl-L-methionine + uroporphyrinogen III → H+ + precorrin-2 + 2 S-adenosyl-L-homocysteine | cytoplasm | - | MET1 [YKR069W] | -
protoporphyrinogen oxidase | 3 oxygen + 2 protoporphyrinogen → 6 H2O + 2 protoporphyrin | cytoplasm | - | HEM14 [YER014W] | -
ferrochelatase | iron(2+) + protoporphyrin → ferroheme b + 2 H+ | cytoplasm | - | HEM15 [YOR176W] | -
Heme O synthase | farnesyl diphosphate + ferroheme b + H2O → diphosphate + heme o | cytoplasm | - | COX10 [YPL172C] | -
heme O monooxygenase | heme o + NADH + oxygen → H2O + heme a + NAD | cytoplasm | - | COX15 [YER141W] or (ARH1 [YDR376W] and YAH1 [YPL252C]) | -
Cytochrome c apocytochrome-c-lyase | Cytochrome c ⇌ ferroheme b + Apocytochrome c | cytoplasm | - | CYC3 [YAL039C] or CYT2 [YKL087C] | -
Fe(II):oxygen oxidoreductase; Fe2+:oxygen oxidoreductase | 4 H+ + 4 iron(2+) + oxygen ⇌ 2 H2O + 4 iron(3+) | cytoplasm | - | YFH1 [YDL120W] | -
Fe(II):NADP+ oxidoreductase | NADPH + 2 iron(3+) ⇌ H+ + 2 iron(2+) + NADP(+) | cytoplasm | - | FRE8 [YLR047C] or FRE2 [YKL220C] or FRE1 [YLR214W] or FRE4 [YNR060W] or FRE7 [YOL152W] or FRE3 [YOR381W] or FRE5 [YOR384W] | -
Fe(II):NADP+ oxidoreductase | NADPH + 2 iron(3+) ⇌ H+ + 2 iron(2+) + NADP(+) | cytoplasm | - | FRE6 [YLL051C] | -

Genes: HEM1, HEM13, HEM15, COX15, ARH1, YAH1, COX10, HEM3, HEM2, HEM14, HEM12, MET1, HEM4, CYC3, CYT2, YFH1, FRE8, FRE2, FRE1, FRE4, FRE7, FRE3, FRE5, FRE6

Subsystem: Porphyrin and chlorophyll metabolism